Path2Models BMID000000141279: Phenylalanine metabolism
Organism: Melissococcus plutonius (strain DAT561)
1 reaction and 1 gene.
The model assigns no subsystems; reactions are grouped by the KEGG pathway of their KEGG reaction, so a group may be only a fragment of its pathway. Arrows are two-way because the pipeline did not curate directions.

reaction | equation | compartment | EC | gene rule | PMID
MNXR353_i: acetaldehyde:NAD+ oxidoreductase (CoA-acetylating) | H(+) + NADH(2-) + acetyl-CoA(4-) <=> CoA + acetaldehyde + NAD(+) | intracellular | 1.2.1.10 | MPD5_1237 | -